Organism: Escherichia coli K-12 MG1655
Source: ECMDB

Proteins
1-acyl-sn-glycerol-3-phosphate acyltransferase (plsC, b3018, P26647); Acyl carrier protein (acpP, b1094, P0A6A8); CDP-diacylglycerol--glycerol-3-phosphate 3-phosphatidyltransferase (pgsA, b1912, P0ABF8); CDP-diacylglycerol--serine O-phosphatidyltransferase (pssA, b2585, P23830); Cardiolipin synthase C (clsC, b1046, P75919); Glycerol-3-phosphate acyltransferase (plsB, b4041, P0A7A7); Glycerol-3-phosphate dehydrogenase [NAD(P)+] (gpsA, b3608, P0A6S7); Phosphatidate cytidylyltransferase (cdsA, b0175, P0ABG1); Phosphatidylglycerophosphatase A (pgpA, b0418, P18200); Phosphatidylglycerophosphatase B (pgpB, b1278, P0A924); Phosphatidylserine decarboxylase proenzyme (psd, b4160, P0A8K1)

Metabolites
CDP-DG(19:1(9Z)/18:1(9Z)); CL(16:0/16:0/18:1(9Z)/16:0); Carbon dioxide; Coenzyme A; Cytidine monophosphate; Cytidine triphosphate; DG(19:1(9Z)/18:1(9Z)/0:0); Dihydroxyacetone phosphate; Ethanolamine; Glycerol 3-phosphate; Hydrogen ion; L-Serine; LPA(18:1(9Z)/0:0); NADP; NADPH; Octadecenoyl-CoA (N-C18:1CoA); PE(16:0/18:1(9Z)); PG(16:0/16:0); PGP(16:0/16:0); PGP(18:1(9Z)/18:1(9Z)); PS(16:0/18:1(9Z)); PS(19:iso/18:1(9Z)); Phosphate; Pyrophosphate; Stearoyl-CoA; Water

Reactions of these enzymes among the pathway's metabolites
1. Dihydroxyacetone phosphate + Hydrogen Ion + NADPH => NADP + Glycerol 3-phosphate; enzyme: Glycerol-3-phosphate dehydrogenase [NAD(P)+] (gpsA)
2. DG(19:1(9Z)/18:1(9Z)/0:0) + Hydrogen Ion + Cytidine triphosphate => Pyrophosphate + CDP-DG(19:1(9Z)/18:1(9Z)); enzyme: Phosphatidate cytidylyltransferase (cdsA)
3. CDP-DG(19:1(9Z)/18:1(9Z)) + Glycerol 3-phosphate => Hydrogen Ion + Cytidine monophosphate + PGP(18:1(9Z)/18:1(9Z)); enzyme: CDP-diacylglycerol--glycerol-3-phosphate 3-phosphatidyltransferase (pgsA)
4. CDP-DG(19:1(9Z)/18:1(9Z)) + Glycerol 3-phosphate => PGP(16:0/16:0) + Cytidine monophosphate + Hydrogen Ion; enzyme: CDP-diacylglycerol--glycerol-3-phosphate 3-phosphatidyltransferase (pgsA)
5. PGP(16:0/16:0) + Water => PG(16:0/16:0) + Phosphate; enzyme: Phosphatidylglycerophosphatase A (pgpA), Phosphatidylglycerophosphatase B (pgpB)
6. PS(16:0/18:1(9Z)) + Hydrogen Ion => PE(16:0/18:1(9Z)) + Carbon dioxide; enzyme: Phosphatidylserine decarboxylase proenzyme (psd)
7. PG(16:0/16:0) + PE(16:0/18:1(9Z)) => CL(16:0/16:0/18:1(9Z)/16:0) + Ethanolamine; enzyme: Cardiolipin synthase C (clsC)

Pathway: phospholipid biosynthesis CL(16:0/16:0/18:1(9Z)/16:0) (PW001280)